# Phosphatidylethanolamine Biosynthesis PE(16:1(9Z)/15:0) (SMP0166835, PW168504)

Organism: Rattus norvegicus
Category: Metabolite Pathway / Metabolic
Propagated by homology from SMP0015174

## Reactions among these elements
1. Ethanolamine + Adenosine triphosphate => O-Phosphoethanolamine + Adenosine diphosphate + Hydrogen Ion; catalysed by Choline/ethanolamine kinase (Chka)
2. CDP-ethanolamine + DG(16:1(9Z)/15:0/0:0) => Cytidine monophosphate + PE(16:1(9Z)/15:0); catalysed by Choline/ethanolaminephosphotransferase
3. PC(16:1(9Z)/15:0) + L-Serine => Choline + PS(16:1(9Z)/15:0); catalysed by Phosphatidylserine synthase
4. PS(16:1(9Z)/15:0) => PE(16:1(9Z)/15:0) + Carbon dioxide; catalysed by Phosphatidylserine decarboxylase, phosphatidylserine decarboxylase

## Proteins
Choline/ethanolamine kinase; Choline-phosphate cytidylyltransferase B; PhosphatidylSerine SYnthase; Choline/EthanolaminePhosphoTransferase

## Genes in the diagram
Etnk2, Pcyt1b, Ptdss1, Pisd, Selenoi

## Metabolites
Adenosine diphosphate; Adenosine triphosphate; Carbon dioxide; CDP-ethanolamine; Choline; Cytidine monophosphate; Cytidine triphosphate; DG(16:1(9Z)/15:0/0:0); Ethanolamine; Hydrogen Ion; L-Serine; O-Phosphoethanolamine; PC(16:1(9Z)/15:0); PE(16:1(9Z)/15:0); Phosphatidylcholine; PS(16:1(9Z)/15:0); Pyrophosphate

## Description
Phosphatidylethanolamines (PE) are a class of phospholipids that incorporate a phosphoric acid headgroup into a diacylglycerol backbone. They are the second most abundant phospholipid in eukaryotic cell membranes, and contrary to phosphatidylcholine, it is concentrated with phosphatidylserine in the cell membrane's inner leaflet. In Homo sapiens, there exist two phosphatidylethanolamine biosynthesis pathways. In the visualization, all enzymes that are dark green in colour are membrane-localized. The first pathway synthesizes phosphatidylethanolamine from ethanolamine via the Kennedy pathway. First, the cytosol-localized enzyme choline/ethanolamine kinase catalyzes the conversion of choline into phosphocholine. Second, choline-phosphate cytidylyltransferase, localized to the endoplasmic reticulum membrane, catalyzes the conversion of phosphocholine to CDP-choline. Last, choline/ethanolaminephosphotransferase catalyzes phosphatidylcholine biosynthesis from CDP-choline. It requires either magnesium or manganese ions as cofactors. Phosphatidylethanolamine is also synthesized from phosphatidylserine at the mitochondrial inner membrane by phosphatidylserine decarboxylase. Phosphatidylserine, itself, is synthesized using a base-exchange reaction with phosphatidylcholine. This reaction is catalyzed by phosphatidylserine synthase which is located in the endoplasmic reticulum membrane.

## References
PMID 15057822, PMID 15632090, PMID 22673903